A KEGG organism pathway
Organism: Sulfitobacter sp. TCYB15 (Prokaryotes > Bacteria > Alphaproteobacteria > Sulfitobacter)
Projected from a reference pathway through KEGG orthologs, so not all of it need apply to this organism.
Only part of this genome's gene assignments is listed here.

Reactions:
* L-Methionine => S-Adenosyl-L-methionine. Orthophosphate + Diphosphate + S-Adenosyl-L-methionine <=> ATP + L-Methionine + H2O (R00177, EC 2.5.1.6). Catalysed by S-adenosylmethionine synthetase: metK (ABM428_12385).

Name of this pathway: Biosynthesis of various plant secondary metabolites - Sulfitobacter sp. TCYB15
KEGG pathway suly00999
Class: Metabolism > Biosynthesis of other secondary metabolites
